One subsystem of output_orthofinder_from_creinhardtii (svooss/iSO1949_N_oceanica-GEM), a genome-scale metabolic model of Chlamydomonas reinhardtii: 4 reactions and 5 genes.

1. malate dehydrogenase, flagellar, EC 1.1.1.299, 1.1.1.37
   H+ + NADH + Oxaloacetate <-> L-Malate + NAD+  (flagellum)
   Genes: Cre12.g483950.t1.2

2. malate dehydrogenase, chloroplast, EC 1.1.1.299, 1.1.1.37
   H+ + NADH + Oxaloacetate <-> L-Malate + NAD+  (chloroplast)
   Genes: Cre03.g194850.t1.2 or Cre09.g410700.t1.2

3. malate dehydrogenase, mitochondrial, EC 1.1.1.299, 1.1.1.37
   H+ + NADH + Oxaloacetate <-> L-Malate + NAD+  (mitochondria)
   Genes: Cre02.g145800.t1.2

4. malate dehydrogenase (NAD)
   H+ + NADH + Oxaloacetate <-> L-Malate + NAD+  (glyoxysome)
   Genes: Cre10.g423250.t1.2

Genes: Cre12.g483950.t1.2, Cre03.g194850.t1.2, Cre09.g410700.t1.2, Cre02.g145800.t1.2, Cre10.g423250.t1.2

Subsystem: TCA cycle;Carbon fixation;CO2 fixation